A KEGG organism pathway
Organism: Cronobacter condimenti (Prokaryotes > Bacteria > Enterobacteria > Cronobacter)
Derived from the reference map by orthology, which does not show that the pathway is active here.

## Reaction sequence 1
Step 1: beta-D-Glucose 6-phosphate => D-Glucono-1,5-lactone 6-phosphate. beta-D-Glucose 6-phosphate + NADP+ <=> D-Glucono-1,5-lactone 6-phosphate + NADPH + H+ (R02736, EC 1.1.1.363, 1.1.1.49). Catalysed by glucose-6-phosphate 1-dehydrogenase: AFK62_11550. Alternatively: beta-D-Glucose 6-phosphate + NAD+ <=> D-Glucono-1,5-lactone 6-phosphate + NADH + H+ (R10907, EC 1.1.1.363). Catalysed by glucose-6-phosphate 1-dehydrogenase: AFK62_11550.
Step 2: D-Glucono-1,5-lactone 6-phosphate => 6-Phospho-D-gluconate. D-Glucono-1,5-lactone 6-phosphate + H2O <=> 6-Phospho-D-gluconate (R02035, EC 3.1.1.31). Catalysed by 6-phosphogluconolactonase: AFK62_06315.
Step 3: 6-Phospho-D-gluconate => D-Ribulose 5-phosphate. 6-Phospho-D-gluconate + NADP+ <=> D-Ribulose 5-phosphate + CO2 + NADPH + H+ (R01528, EC 1.1.1.44). Catalysed by 6-phosphogluconate dehydrogenase: AFK62_12510. Alternatively: 6-Phospho-D-gluconate + NAD+ <=> D-Ribulose 5-phosphate + CO2 + NADH + H+ (R10221, EC 1.1.1.343). Catalysed by 6-phosphogluconate dehydrogenase: AFK62_12510.
Step 4: D-Ribulose 5-phosphate <=> D-Xylulose 5-phosphate (R01529, EC 5.1.3.1). Catalysed by ribulose-phosphate 3-epimerase: AFK62_18505.
Step 5: From the product of step 3: D-Ribulose 5-phosphate <=> D-Ribose 5-phosphate. D-Ribose 5-phosphate <=> D-Ribulose 5-phosphate (R01056, EC 5.3.1.6). Catalysed by ribose 5-phosphate isomerase A: AFK62_16225.
Step 6: D-Ribose 5-phosphate + D-Xylulose 5-phosphate <=> Sedoheptulose 7-phosphate + D-Glyceraldehyde 3-phosphate. Sedoheptulose 7-phosphate + D-Glyceraldehyde 3-phosphate <=> D-Ribose 5-phosphate + D-Xylulose 5-phosphate (R01641, EC 2.2.1.1). Catalysed by transketolase: AFK62_12015, AFK62_12020, AFK62_14520, AFK62_16270.
Step 7: Sedoheptulose 7-phosphate + D-Glyceraldehyde 3-phosphate <=> D-Erythrose 4-phosphate + D-Fructose 6-phosphate (R08575, EC 2.2.1.2). Catalysed by transaldolase: AFK62_03300, AFK62_14515.
Step 8: D-Erythrose 4-phosphate + D-Xylulose 5-phosphate <=> D-Fructose 6-phosphate + D-Glyceraldehyde 3-phosphate. D-Fructose 6-phosphate + D-Glyceraldehyde 3-phosphate <=> D-Erythrose 4-phosphate + D-Xylulose 5-phosphate (R01067, EC 2.2.1.1). Catalysed by transketolase: AFK62_12015, AFK62_12020, AFK62_14520, AFK62_16270.
Step 9: D-Fructose 6-phosphate <=> alpha-D-Glucose 6-phosphate. alpha-D-Glucose 6-phosphate <=> D-Fructose 6-phosphate (R13199, EC 5.3.1.9). Catalysed by glucose-6-phosphate isomerase: pgi (AFK62_17980).
Step 10: alpha-D-Glucose 6-phosphate <=> beta-D-Glucose 6-phosphate (R02739, EC 5.3.1.9). Catalysed by glucose-6-phosphate isomerase: pgi.

## Reaction sequence 2
Step 1: alpha-D-Glucose => alpha-D-Glucose 6-phosphate. ATP + alpha-D-Glucose <=> ADP + alpha-D-Glucose 6-phosphate (R01786, EC 2.7.1.2). Catalysed by glucokinase: glk (AFK62_14220).
Step 2: alpha-D-Glucose 6-phosphate <=> D-Fructose 6-phosphate. Reaction R13199 (pgi), as in step 9 of reaction sequence 1.
Step 3: D-Fructose 6-phosphate => D-Fructose 1,6-bisphosphate. ATP + D-Fructose 6-phosphate <=> ADP + D-Fructose 1,6-bisphosphate (R00756, EC 2.7.1.11). Catalysed by 6-phosphofructokinase 1: AFK62_19465; 6-phosphofructokinase 2: AFK62_08395.
Step 4: D-Fructose 1,6-bisphosphate <=> Glycerone phosphate + D-Glyceraldehyde 3-phosphate (R01068, EC 4.1.2.13). Catalysed by fructose-bisphosphate aldolase, class II: AFK62_16250; fructose-bisphosphate aldolase, class I: AFK62_12745.
Step 5: Glycerone phosphate <=> D-Glyceraldehyde 3-phosphate. D-Glyceraldehyde 3-phosphate <=> Glycerone phosphate (R01015, EC 5.3.1.1). Catalysed by triosephosphate isomerase (TIM): AFK62_00765.
Step 6: D-Glyceraldehyde 3-phosphate <=> 3-Phospho-D-glyceroyl phosphate. D-Glyceraldehyde 3-phosphate + Orthophosphate + NAD+ <=> 3-Phospho-D-glyceroyl phosphate + NADH + H+ (R01061, EC 1.2.1.12). Catalysed by glyceraldehyde 3-phosphate dehydrogenase (phosphorylating): AFK62_04475, AFK62_08235.
Step 7: 3-Phospho-D-glyceroyl phosphate <=> 3-Phospho-D-glycerate. ATP + 3-Phospho-D-glycerate <=> ADP + 3-Phospho-D-glyceroyl phosphate (R01512, EC 2.7.2.3). Catalysed by phosphoglycerate kinase: AFK62_16255.
Step 8: 3-Phospho-D-glycerate <=> 2-Phospho-D-glycerate. 2-Phospho-D-glycerate <=> 3-Phospho-D-glycerate (R01518, EC 5.4.2.11, 5.4.2.12). Catalysed by 2,3-bisphosphoglycerate-dependent phosphoglycerate mutase: gpmA (AFK62_06260); 2,3-bisphosphoglycerate-independent phosphoglycerate mutase: AFK62_19520; 2,3-bisphosphoglycerate-dependent phosphoglycerate mutase: AFK62_03235.
Step 9: 2-Phospho-D-glycerate <=> Phosphoenolpyruvate. 2-Phospho-D-glycerate <=> Phosphoenolpyruvate + H2O (R00658, EC 4.2.1.11). Catalysed by enolase 1/2/3: eno (AFK62_15755).
Step 10: Phosphoenolpyruvate => Pyruvate. ATP + Pyruvate <=> ADP + Phosphoenolpyruvate (R00200, EC 2.7.1.40). Catalysed by pyruvate kinase: AFK62_08620, AFK62_11560.

## Reaction sequence 3
Step 1: Acetyl-CoA + Oxaloacetate <=> Citrate. Citrate + CoA <=> Acetyl-CoA + H2O + Oxaloacetate (R00351, EC 2.3.3.1). Catalysed by citrate synthase: gltA (AFK62_06115).
Step 2: Citrate => Isocitrate. Citrate <=> cis-Aconitate + H2O (R01325, EC 4.2.1.3). Catalysed by aconitate hydratase 2 / 2-methylisocitrate dehydratase: AFK62_03800; aconitate hydratase A / 2-methylisocitrate dehydratase: AFK62_10590. Then: Isocitrate <=> cis-Aconitate + H2O (R01900, EC 4.2.1.3). Catalysed by aconitate hydratase 2 / 2-methylisocitrate dehydratase: AFK62_03800; aconitate hydratase A / 2-methylisocitrate dehydratase: AFK62_10590. Alternatively: Citrate <=> Isocitrate (R01324, EC 4.2.1.3). Catalysed by aconitate hydratase 2 / 2-methylisocitrate dehydratase: AFK62_03800; aconitate hydratase A / 2-methylisocitrate dehydratase: AFK62_10590.
Step 3: Isocitrate => 2-Oxoglutarate. Isocitrate + NADP+ <=> Oxalosuccinate + NADPH + H+ (R01899, EC 1.1.1.42). Catalysed by isocitrate dehydrogenase: AFK62_08025. Then: Oxalosuccinate <=> 2-Oxoglutarate + CO2 (R00268, EC 1.1.1.42). Catalysed by isocitrate dehydrogenase: AFK62_08025. Alternatively: Isocitrate + NADP+ <=> 2-Oxoglutarate + CO2 + NADPH + H+ (R00267, EC 1.1.1.42). Catalysed by isocitrate dehydrogenase: AFK62_08025.
Step 4: 2-Oxoglutarate + Enzyme N6-(lipoyl)lysine => [Dihydrolipoyllysine-residue succinyltransferase] S-succinyldihydrolipoyllysine. 2-Oxoglutarate + Thiamin diphosphate <=> 3-Carboxy-1-hydroxypropyl-ThPP + CO2 (R00621, EC 1.2.4.2). Catalysed by 2-oxoglutarate dehydrogenase E1 component: AFK62_06140. Then: 3-Carboxy-1-hydroxypropyl-ThPP + Enzyme N6-(lipoyl)lysine <=> [Dihydrolipoyllysine-residue succinyltransferase] S-succinyldihydrolipoyllysine + Thiamin diphosphate (R03316, EC 1.2.4.2). Catalysed by 2-oxoglutarate dehydrogenase E1 component: AFK62_06140. Alternatively: 2-Oxoglutarate + Enzyme N6-(lipoyl)lysine <=> [Dihydrolipoyllysine-residue succinyltransferase] S-succinyldihydrolipoyllysine + CO2 (R01700, EC 1.2.4.2). Catalysed by 2-oxoglutarate dehydrogenase E1 component: AFK62_06140.
Step 5: [Dihydrolipoyllysine-residue succinyltransferase] S-succinyldihydrolipoyllysine => Succinyl-CoA + Enzyme N6-(dihydrolipoyl)lysine. Succinyl-CoA + Enzyme N6-(dihydrolipoyl)lysine <=> CoA + [Dihydrolipoyllysine-residue succinyltransferase] S-succinyldihydrolipoyllysine (R02570, EC 2.3.1.61). Catalysed by 2-oxoglutarate dehydrogenase E2 component (dihydrolipoamide succinyltransferase): AFK62_06145.
Step 6: Enzyme N6-(dihydrolipoyl)lysine => Enzyme N6-(lipoyl)lysine. Enzyme N6-(dihydrolipoyl)lysine + NAD+ <=> Enzyme N6-(lipoyl)lysine + NADH + H+ (R07618, EC 1.8.1.4). Catalysed by dihydrolipoyl dehydrogenase: AFK62_03795.
Step 7: Succinyl-CoA <=> Succinate. ATP + Succinate + CoA <=> ADP + Orthophosphate + Succinyl-CoA (R00405, EC 6.2.1.5). Catalysed by succinyl-CoA synthetase alpha subunit: AFK62_06155; succinyl-CoA synthetase beta subunit: sucC (AFK62_06150).
Step 8: Succinate <=> Fumarate. Quinone + Succinate <=> Hydroquinone + Fumarate (R02164, EC 1.3.5.1). Catalysed by succinate dehydrogenase flavoprotein subunit: sdhA (AFK62_06130); succinate dehydrogenase iron-sulfur subunit: sdhB (AFK62_06135); succinate dehydrogenase cytochrome b subunit: sdhC (AFK62_06120); succinate dehydrogenase membrane anchor subunit: sdhD (AFK62_06125); succinate dehydrogenase flavoprotein subunit: AFK62_17565; succinate dehydrogenase iron-sulfur subunit: AFK62_17570; succinate dehydrogenase subunit C: AFK62_17575; succinate dehydrogenase subunit D: AFK62_17580.
Step 9: Fumarate <=> (S)-Malate. (S)-Malate <=> Fumarate + H2O (R01082, EC 4.2.1.2). Catalysed by fumarate hydratase, class I: AFK62_09130; fumarate hydratase, class II: fumC (AFK62_09135).
Step 10: (S)-Malate => Oxaloacetate. (S)-Malate + NAD+ <=> Oxaloacetate + NADH + H+ (R00342, EC 1.1.1.37). Catalysed by malate dehydrogenase: AFK62_02010. Alternatively: (S)-Malate + Quinone <=> Oxaloacetate + Hydroquinone (R00361, EC 1.1.5.4). Catalysed by malate dehydrogenase (quinone): AFK62_01065.

## Reaction sequence 4
Step 1: Acetyl-CoA + Oxaloacetate <=> Citrate. Reaction R00351 (gltA), as in step 1 of reaction sequence 3.
Step 2: Citrate => cis-Aconitate. Reaction R01325 (AFK62_03800, AFK62_10590), as in step 2 of reaction sequence 3.
Step 3: cis-Aconitate => Isocitrate. Reaction R01900 (AFK62_03800, AFK62_10590), as in step 2 of reaction sequence 3.
Step 4: Isocitrate => Glyoxylate. Isocitrate <=> Succinate + Glyoxylate (R00479, EC 4.1.3.1). Catalysed by isocitrate/methylisocitrate lyase: AFK62_18045.
Step 5: Acetyl-CoA + Glyoxylate <=> (S)-Malate. (S)-Malate + CoA <=> Acetyl-CoA + H2O + Glyoxylate (R00472, EC 2.3.3.9). Catalysed by malate synthase: AFK62_18050.
Step 6: (S)-Malate <=> Oxaloacetate. Reaction R00342 (AFK62_02010), as in step 10 of reaction sequence 3.

## Reaction sequence 5
Step 1: beta-D-Glucose 6-phosphate => D-Glucono-1,5-lactone 6-phosphate. Reaction R02736 (AFK62_11550), as in step 1 of reaction sequence 1.
Step 2: D-Glucono-1,5-lactone 6-phosphate => 6-Phospho-D-gluconate. Reaction R02035 (AFK62_06315), as in step 2 of reaction sequence 1.
Step 3: 6-Phospho-D-gluconate => 2-Dehydro-3-deoxy-6-phospho-D-gluconate. 6-Phospho-D-gluconate <=> 2-Dehydro-3-deoxy-6-phospho-D-gluconate + H2O (R02036, EC 4.2.1.12). Catalysed by phosphogluconate dehydratase: AFK62_11545.
Step 4: 2-Dehydro-3-deoxy-6-phospho-D-gluconate <=> D-Glyceraldehyde 3-phosphate + Pyruvate (R05605, EC 4.1.2.14). Catalysed by 2-dehydro-3-deoxyphosphogluconate aldolase / (4S)-4-hydroxy-2-oxoglutarate aldolase: AFK62_11540.

## Reaction sequence 6
Step 1: Glycine + Lipoylprotein <=> [Protein]-S8-aminomethyldihydrolipoyllysine + CO2 (R03425, EC 1.4.4.2). Catalysed by glycine cleavage system P protein (glycine dehydrogenase): AFK62_16175.
Step 2: [Protein]-S8-aminomethyldihydrolipoyllysine + Tetrahydrofolate <=> Dihydrolipoylprotein + 5,10-Methylenetetrahydrofolate + Ammonia (R04125, EC 2.1.2.10). Catalysed by glycine cleavage system T protein (aminomethyltransferase): gcvT (AFK62_16185).
Step 3: Dihydrolipoylprotein => Lipoylprotein. Dihydrolipoylprotein + NAD+ <=> Lipoylprotein + NADH + H+ (R03815, EC 1.8.1.4). Catalysed by dihydrolipoyl dehydrogenase: AFK62_03795.
Step 4: From the substrate of step 2: Glycine + Tetrahydrofolate => Ammonia + 5,10-Methylenetetrahydrofolate. Glycine + Tetrahydrofolate + NAD+ <=> 5,10-Methylenetetrahydrofolate + Ammonia + CO2 + NADH + H+ (R01221, EC 1.4.1.27). Catalysed by glycine cleavage system P protein (glycine dehydrogenase): AFK62_16175; dihydrolipoyl dehydrogenase: AFK62_03795; glycine cleavage system T protein (aminomethyltransferase): gcvT; glycine cleavage system H protein: AFK62_16180.

## Reaction sequence 7
Step 1: 3-Phospho-D-glycerate => 3-Phosphonooxypyruvate. 3-Phospho-D-glycerate + NAD+ <=> 3-Phosphonooxypyruvate + NADH + H+ (R01513, EC 1.1.1.95). Catalysed by D-3-phosphoglycerate dehydrogenase / 2-oxoglutarate reductase: AFK62_16220.
Step 2: 3-Phosphonooxypyruvate => O-Phospho-L-serine. O-Phospho-L-serine + 2-Oxoglutarate <=> 3-Phosphonooxypyruvate + L-Glutamate (R04173, EC 2.6.1.52). Catalysed by phosphoserine aminotransferase: AFK62_06995.
Step 3: O-Phospho-L-serine => L-Serine. O-Phospho-L-serine + H2O <=> L-Serine + Orthophosphate (R00582, EC 3.1.3.3). Catalysed by phosphoserine phosphatase: serB (AFK62_03145).

## Reaction sequence 8
Step 1: Pyruvate + Thiamin diphosphate => 2-(alpha-Hydroxyethyl)thiamine diphosphate. Pyruvate + Thiamin diphosphate <=> 2-(alpha-Hydroxyethyl)thiamine diphosphate + CO2 (R00014, EC 1.2.4.1). Catalysed by pyruvate dehydrogenase E1 component: aceE (AFK62_03785).
Step 2: 2-(alpha-Hydroxyethyl)thiamine diphosphate + Enzyme N6-(lipoyl)lysine <=> [Dihydrolipoyllysine-residue acetyltransferase] S-acetyldihydrolipoyllysine + Thiamin diphosphate (R03270, EC 1.2.4.1). Catalysed by pyruvate dehydrogenase E1 component: aceE.
Step 3: [Dihydrolipoyllysine-residue acetyltransferase] S-acetyldihydrolipoyllysine => Acetyl-CoA + Enzyme N6-(dihydrolipoyl)lysine. Acetyl-CoA + Enzyme N6-(dihydrolipoyl)lysine <=> CoA + [Dihydrolipoyllysine-residue acetyltransferase] S-acetyldihydrolipoyllysine (R02569, EC 2.3.1.12). Catalysed by pyruvate dehydrogenase E2 component (dihydrolipoyllysine-residue acetyltransferase): aceF (AFK62_03790).
Alternative to steps 1-3: Pyruvate => Acetyl-CoA. Pyruvate + CoA + NAD+ <=> Acetyl-CoA + CO2 + NADH + H+ (R00209, EC 1.2.1.104). Catalysed by pyruvate dehydrogenase E1 component: aceE; dihydrolipoyl dehydrogenase: AFK62_03795; pyruvate dehydrogenase E2 component (dihydrolipoyllysine-residue acetyltransferase): aceF. Alternatively: 2 Reduced ferredoxin + Acetyl-CoA + CO2 + 2 H+ <=> 2 Oxidized ferredoxin + Pyruvate + CoA (R01196, EC 1.2.7.1). Catalysed by pyruvate-ferredoxin/flavodoxin oxidoreductase: AFK62_10250. Alternatively: Pyruvate + CoA + Oxidized flavodoxin <=> Acetyl-CoA + CO2 + Reduced flavodoxin (R10866, EC 1.2.8.1). Catalysed by pyruvate-ferredoxin/flavodoxin oxidoreductase: AFK62_10250.
Step 4: Enzyme N6-(dihydrolipoyl)lysine => Enzyme N6-(lipoyl)lysine. Reaction R07618 (AFK62_03795), as in step 6 of reaction sequence 3.

## Reaction sequence 9
Step 1: L-Serine => O-Acetyl-L-serine. L-Serine + Acetyl-CoA <=> O-Acetyl-L-serine + CoA (R00586, EC 2.3.1.30). Catalysed by serine O-acetyltransferase: cysE (AFK62_19495).
Step 2: O-Acetyl-L-serine + Hydrogen sulfide => L-Cysteine. O-Acetyl-L-serine + Hydrogen sulfide <=> L-Cysteine + Acetate (R00897, EC 2.5.1.47). Catalysed by cysteine synthase: AFK62_14325.

## Reaction sequence 10
Step 1: Acetyl-CoA <=> Acetyl phosphate. Acetyl-CoA + Orthophosphate <=> CoA + Acetyl phosphate (R00230, EC 2.3.1.8). Catalysed by phosphate acetyltransferase: AFK62_13470.
Step 2: Acetyl phosphate <=> Acetate. ATP + Acetate <=> ADP + Acetyl phosphate (R00315, EC 2.7.2.1). Catalysed by acetate kinase: AFK62_13465.

## Reaction sequence 11 (genes listed for only part of it)
Step 1: CO2 + D-Ribulose 1,5-bisphosphate => 3-Phospho-D-glycerate. Reaction R00024. No gene is listed for this step.
Step 2: 3-Phospho-D-glycerate <=> 3-Phospho-D-glyceroyl phosphate. Reaction R01512 (AFK62_16255), as in step 7 of reaction sequence 2.
Step 3: 3-Phospho-D-glyceroyl phosphate <=> D-Glyceraldehyde 3-phosphate. Reaction R01061 (AFK62_04475, AFK62_08235), as in step 6 of reaction sequence 2.
Step 4: D-Glyceraldehyde 3-phosphate <=> Glycerone phosphate. Reaction R01015 (AFK62_00765), as in step 5 of reaction sequence 2.
Step 5: D-Glyceraldehyde 3-phosphate + Glycerone phosphate <=> D-Fructose 1,6-bisphosphate. Reaction R01068 (AFK62_16250, AFK62_12745), as in step 4 of reaction sequence 2.
Step 6: D-Fructose 1,6-bisphosphate => D-Fructose 6-phosphate. D-Fructose 1,6-bisphosphate + H2O <=> D-Fructose 6-phosphate + Orthophosphate (R00762, EC 3.1.3.11). Catalysed by fructose-1,6-bisphosphatase II: AFK62_00785; fructose-1,6-bisphosphatase I: AFK62_17200.
Step 7: D-Fructose 6-phosphate + D-Glyceraldehyde 3-phosphate <=> D-Erythrose 4-phosphate + D-Xylulose 5-phosphate. Reaction R01067 (AFK62_12015, AFK62_12020, AFK62_14520, AFK62_16270), as in step 8 of reaction sequence 1.
Step 8: D-Erythrose 4-phosphate + Glycerone phosphate => Sedoheptulose 1,7-bisphosphate. Sedoheptulose 1,7-bisphosphate <=> Glycerone phosphate + D-Erythrose 4-phosphate (R01829, EC 4.1.2.13). Catalysed by fructose-bisphosphate aldolase, class II: AFK62_16250; fructose-bisphosphate aldolase, class I: AFK62_12745.
Step 9: From the product of step 7: D-Erythrose 4-phosphate + D-Fructose 6-phosphate <=> Sedoheptulose 7-phosphate + D-Glyceraldehyde 3-phosphate. Reaction R08575 (AFK62_03300, AFK62_14515), as in step 7 of reaction sequence 1.
Step 10: From the product of step 8: Sedoheptulose 1,7-bisphosphate => Sedoheptulose 7-phosphate. Reaction R01845. No gene is listed for this step.
Step 11: Sedoheptulose 7-phosphate + D-Glyceraldehyde 3-phosphate <=> D-Ribose 5-phosphate + D-Xylulose 5-phosphate. Reaction R01641 (AFK62_12015, AFK62_12020, AFK62_14520, AFK62_16270), as in step 6 of reaction sequence 1.
Step 12: D-Ribose 5-phosphate <=> D-Ribulose 5-phosphate. Reaction R01056 (AFK62_16225), as in step 5 of reaction sequence 1.
Step 13: From the product of step 11: D-Xylulose 5-phosphate <=> D-Ribulose 5-phosphate. Reaction R01529 (AFK62_18505), as in step 4 of reaction sequence 1.
Step 14: D-Ribulose 5-phosphate => D-Ribulose 1,5-bisphosphate. ATP + D-Ribulose 5-phosphate <=> ADP + D-Ribulose 1,5-bisphosphate (R01523, EC 2.7.1.19). Catalysed by phosphoribulokinase: AFK62_18405.

## Reaction sequence 12 (genes listed for only part of it)
Step 1: Acetyl-CoA <=> Pyruvate. Reaction R01196 (AFK62_10250), as in the alternative to steps 1-3 of reaction sequence 8. Alternatively: Reaction R10866 (AFK62_10250), as in the alternative to steps 1-3 of reaction sequence 8.
Step 2: Pyruvate => Phosphoenolpyruvate. ATP + Pyruvate + H2O <=> AMP + Phosphoenolpyruvate + Orthophosphate (R00199, EC 2.7.9.2). Catalysed by pyruvate, water dikinase: AFK62_08550.
Step 3: Phosphoenolpyruvate => Oxaloacetate. Orthophosphate + Oxaloacetate <=> H2O + Phosphoenolpyruvate + CO2 (R00345, EC 4.1.1.31). Catalysed by phosphoenolpyruvate carboxylase: AFK62_01090.
Step 4: Oxaloacetate <=> (S)-Malate. Reaction R00342 (AFK62_02010), as in step 10 of reaction sequence 3.
Step 5: (S)-Malate <=> Fumarate. Reaction R01082 (AFK62_09130, fumC), as in step 9 of reaction sequence 3.
Step 6: Fumarate <=> Succinate. Reaction R02164 (sdhA, sdhB, sdhC, sdhD, AFK62_17565, AFK62_17570, AFK62_17575, AFK62_17580), as in step 8 of reaction sequence 3.
Step 7: Succinate <=> Succinyl-CoA. Reaction R00405 (AFK62_06155, sucC), as in step 7 of reaction sequence 3.
Step 8: Succinyl-CoA <=> 2-Oxoglutarate. Reaction R01197. No gene is listed for this step.
Step 9: 2-Oxoglutarate <=> Isocitrate. Reaction R00267 (AFK62_08025), as in step 3 of reaction sequence 3.
Step 10: Isocitrate => cis-Aconitate. Reaction R01900 (AFK62_03800, AFK62_10590), as in step 2 of reaction sequence 3.
Step 11: cis-Aconitate => Citrate. Reaction R01325 (AFK62_03800, AFK62_10590), as in step 2 of reaction sequence 3.
Step 12: Citrate => (3S)-Citryl-CoA. Reaction R01322. No gene is listed for this step.
Step 13: (3S)-Citryl-CoA => Oxaloacetate + Acetyl-CoA. Reaction R00354. No gene is listed for this step.

## Further reactions
Acetyl-CoA => Malonyl-CoA. ATP + Acetyl-CoA + HCO3- <=> ADP + Orthophosphate + Malonyl-CoA (R00742, EC 6.4.1.2). Catalysed by acetyl-CoA carboxylase, biotin carboxylase subunit: AFK62_01895; acetyl-CoA carboxylase carboxyl transferase subunit alpha: AFK62_04090; acetyl-CoA carboxylase carboxyl transferase subunit beta: AFK62_13580; acetyl-CoA carboxylase biotin carboxyl carrier protein: AFK62_01900.
3-Hydroxypropionyl-CoA => Propenoyl-CoA. 3-Hydroxypropionyl-CoA <=> Propenoyl-CoA + H2O (R03045, EC 4.2.1.17). Catalysed by 3-hydroxyacyl-CoA dehydrogenase / enoyl-CoA hydratase / 3-hydroxybutyryl-CoA epimerase: fadJ (AFK62_13670); 3-hydroxyacyl-CoA dehydrogenase / enoyl-CoA hydratase / 3-hydroxybutyryl-CoA epimerase / enoyl-CoA isomerase: fadB (AFK62_01565).
Crotonoyl-CoA <=> (S)-3-Hydroxybutanoyl-CoA. (S)-3-Hydroxybutanoyl-CoA <=> Crotonoyl-CoA + H2O (R03026, EC 4.2.1.17). Catalysed by 3-hydroxyacyl-CoA dehydrogenase / enoyl-CoA hydratase / 3-hydroxybutyryl-CoA epimerase: fadJ; 3-hydroxyacyl-CoA dehydrogenase / enoyl-CoA hydratase / 3-hydroxybutyryl-CoA epimerase / enoyl-CoA isomerase: fadB.
(S)-3-Hydroxybutanoyl-CoA <=> Acetoacetyl-CoA. (S)-3-Hydroxybutanoyl-CoA + NAD+ <=> Acetoacetyl-CoA + NADH + H+ (R01975, EC 1.1.1.35). Catalysed by 3-hydroxyacyl-CoA dehydrogenase / enoyl-CoA hydratase / 3-hydroxybutyryl-CoA epimerase: fadJ; 3-hydroxyacyl-CoA dehydrogenase / enoyl-CoA hydratase / 3-hydroxybutyryl-CoA epimerase / enoyl-CoA isomerase: fadB.
Acetoacetyl-CoA <=> Acetyl-CoA. 2 Acetyl-CoA <=> CoA + Acetoacetyl-CoA (R00238, EC 2.3.1.9). Catalysed by acetyl-CoA C-acetyltransferase: AFK62_16080.
Hydrogen peroxide => Oxygen. 2 Hydrogen peroxide <=> Oxygen + 2 H2O (R00009, EC 1.11.1.6). Catalysed by catalase: katE (AFK62_08350).
Glycine => L-Serine. 5,10-Methylenetetrahydrofolate + Glycine + H2O <=> Tetrahydrofolate + L-Serine (R00945, EC 2.1.2.1). Catalysed by glycine hydroxymethyltransferase: AFK62_14875.
(S)-Malate <=> Pyruvate. (S)-Malate + NAD+ <=> Pyruvate + CO2 + NADH + H+ (R00214, EC 1.1.1.38). Catalysed by malate dehydrogenase (oxaloacetate-decarboxylating): AFK62_04525.
Acetate => Acetyl-CoA. ATP + Acetate + CoA <=> AMP + Diphosphate + Acetyl-CoA (R00235, EC 6.2.1.1). Catalysed by acetyl-CoA synthetase: AFK62_17730.
CO2 => Formate. CO2 + Hydrogen <=> Formate (R12754, EC 1.17.98.5). Catalysed by formate dehydrogenase (hydrogenase) / hydrogen-dependent carbon dioxide reductase: AFK62_08735, AFK62_08750, AFK62_08755.
10-Formyltetrahydrofolate => 5,10-Methenyltetrahydrofolate. 5,10-Methenyltetrahydrofolate + H2O <=> 10-Formyltetrahydrofolate + H+ (R01655, EC 3.5.4.9). Catalysed by methylenetetrahydrofolate dehydrogenase (NADP+) / methenyltetrahydrofolate cyclohydrolase: AFK62_05525.
5,10-Methenyltetrahydrofolate => 5,10-Methylenetetrahydrofolate. 5,10-Methylenetetrahydrofolate + NADP+ <=> 5,10-Methenyltetrahydrofolate + NADPH (R01220, EC 1.5.1.5). Catalysed by methylenetetrahydrofolate dehydrogenase (NADP+) / methenyltetrahydrofolate cyclohydrolase: AFK62_05525.
5,10-Methylenetetrahydrofolate => 5-Methyltetrahydrofolate. 5-Methyltetrahydrofolate + NAD+ <=> 5,10-Methylenetetrahydrofolate + NADH + H+ (R07168, EC 1.5.1.54). Catalysed by methylenetetrahydrofolate reductase (NADH): metF (AFK62_01055).
3-Oxopropanoate => Acetyl-CoA. 3-Oxopropanoate + CoA + NAD+ <=> Acetyl-CoA + CO2 + NADH + H+ (R00705, EC 1.2.1.18, 1.2.1.27). Catalysed by malonate-semialdehyde dehydrogenase (acetylating) / methylmalonate-semialdehyde dehydrogenase: AFK62_04540.
3-Oxopropanoate => Acetyl-CoA. 3-Oxopropanoate + CoA + NADP+ <=> Acetyl-CoA + CO2 + NADPH + H+ (R00706, EC 1.2.1.18). Catalysed by malonate-semialdehyde dehydrogenase (acetylating) / methylmalonate-semialdehyde dehydrogenase: AFK62_04540.
2-Dehydro-3-deoxy-D-gluconate => 2-Dehydro-3-deoxy-6-phospho-D-gluconate. ATP + 2-Dehydro-3-deoxy-D-gluconate <=> ADP + 2-Dehydro-3-deoxy-6-phospho-D-gluconate (R01541, EC 2.7.1.45). Catalysed by 2-dehydro-3-deoxygluconokinase: AFK62_19080, AFK62_19240.
Oxaloacetate => Phosphoenolpyruvate. ATP + Oxaloacetate <=> ADP + Phosphoenolpyruvate + CO2 (R00341, EC 4.1.1.49). Catalysed by phosphoenolpyruvate carboxykinase (ATP): AFK62_18590.
(S)-Malate <=> Pyruvate + CO2. (S)-Malate + NADP+ <=> Pyruvate + CO2 + NADPH + H+ (R00216, EC 1.1.1.40). Catalysed by malate dehydrogenase (oxaloacetate-decarboxylating)(NADP+): AFK62_14510.
D-Ribose 5-phosphate <=> 5-Phospho-alpha-D-ribose 1-diphosphate. ATP + D-Ribose 5-phosphate <=> AMP + 5-Phospho-alpha-D-ribose 1-diphosphate (R01049, EC 2.7.6.1). Catalysed by ribose-phosphate pyrophosphokinase: AFK62_10955, AFK62_18385.
(Z)-But-2-ene-1,2,3-tricarboxylate <=> (2S,3R)-3-Hydroxybutane-1,2,3-tricarboxylate. (2S,3R)-3-Hydroxybutane-1,2,3-tricarboxylate <=> (Z)-But-2-ene-1,2,3-tricarboxylate + H2O (R04425, EC 4.2.1.99). Catalysed by aconitate hydratase 2 / 2-methylisocitrate dehydratase: AFK62_03800; aconitate hydratase A / 2-methylisocitrate dehydratase: AFK62_10590.
Succinate semialdehyde <=> 4-Hydroxybutanoic acid. 4-Hydroxybutanoic acid + NAD+ <=> Succinate semialdehyde + NADH + H+ (R01644, EC 1.1.1.61). Catalysed by 4-hydroxybutyrate dehydrogenase / sulfolactaldehyde 3-reductase: AFK62_19810.
2-Oxoglutarate => Succinyl-CoA. 2-Oxoglutarate + CoA + NAD+ <=> Succinyl-CoA + CO2 + NADH + H+ (R08549, EC 1.2.1.105). Catalysed by 2-oxoglutarate dehydrogenase E1 component: AFK62_06140; dihydrolipoyl dehydrogenase: AFK62_03795; 2-oxoglutarate dehydrogenase E2 component (dihydrolipoamide succinyltransferase): AFK62_06145.
alpha-D-Glucose 6-phosphate <=> beta-D-Fructose 6-phosphate (R02740, EC 5.3.1.9). Catalysed by glucose-6-phosphate isomerase: pgi.
L-Serine => Ammonia + Pyruvate. L-Serine <=> Pyruvate + Ammonia (R00220, EC 4.3.1.17, 4.3.1.19). Catalysed by L-serine dehydratase: AFK62_11365, AFK62_15820; threonine dehydratase: AFK62_01225.
Ammonia => Carbamoyl phosphate. ATP + Ammonia + HCO3- <=> ADP + Carbamoyl phosphate + H2O (R00150, EC 2.7.2.2). Catalysed by carbamate kinase: AFK62_02620.
Formate => CO2. Formate + NAD+ <=> H+ + CO2 + NADH (R00519, EC 1.17.1.9). Catalysed by formate dehydrogenase major subunit: AFK62_00850, AFK62_00855, AFK62_04735; formate dehydrogenase iron-sulfur subunit: AFK62_00845; formate dehydrogenase subunit gamma: AFK62_00840.
D-Gluconic acid => 6-Phospho-D-gluconate. ATP + D-Gluconic acid <=> ADP + 6-Phospho-D-gluconate (R01737, EC 2.7.1.12). Catalysed by gluconokinase: gntK (AFK62_18785).
Formaldehyde => Formate. S-Formylglutathione + H2O <=> Formate + Glutathione (R00527, EC 3.1.2.12). Catalysed by S-formylglutathione hydrolase: AFK62_12940.
Formaldehyde => Formate. S-(Hydroxymethyl)glutathione + NAD+ <=> S-Formylglutathione + NADH + H+ (R06983, EC 1.1.1.284). Catalysed by S-(hydroxymethyl)glutathione dehydrogenase / alcohol dehydrogenase: AFK62_10125.

This pathway is Carbon metabolism - Cronobacter condimenti.
KEGG pathway ccon01200
Class: Pathway map

## Modules complete in this genome
Serine biosynthesis, glycerate-3P => serine (M00020)
Cysteine biosynthesis, serine => cysteine (M00021)
Citrate cycle, first carbon oxidation, oxaloacetate => 2-oxoglutarate (M00010)
Citrate cycle, second carbon oxidation, 2-oxoglutarate => oxaloacetate (M00011)
Glyoxylate cycle (M00012)
Glycolysis, core module involving three-carbon compounds (M00002)
Pentose phosphate pathway (Pentose phosphate cycle) (M00004)
PRPP biosynthesis, ribose-5P => PRPP (M00005)
Pentose phosphate pathway, oxidative phase, glucose-6P => ribulose-5P (M00006)
Glycolysis (Embden-Meyerhof pathway), glucose => pyruvate (M00001)
Pentose phosphate pathway, non-oxidative phase, fructose-6P => ribose-5P (M00007)
Entner-Doudoroff pathway, glucose-6P => glyceraldehyde-3P + pyruvate (M00008)
Citrate cycle (TCA cycle, Krebs cycle) (M00009)
Glycine cleavage system (M00621)
Phosphate acetyltransferase-acetate kinase pathway, acetyl-CoA => acetate (M00579)
CAM (Crassulacean acid metabolism), dark (M00168)
Pyruvate oxidation, pyruvate => acetyl-CoA (M00307)
